EMBL GEMs Merdibacter massiliensis Marseille P3254: Nucleotide Metabolism
Organism: Merdibacter massiliensis Marseille P3254
3 reactions and 3 genes.
The model file names no subsystems; reactions are grouped by the subsystem or pathway that their identifiers have in BiGG, VMH, KEGG or MetaCyc, so a group may be only a fragment of its pathway.

1. Adenylate kinase (Inorganic triphosphate) (ADK2), EC 2.7.4.3
   AMP + Inorganic triphosphate <-> ADP + Diphosphate  (cytosol)
   Genes: WP_075876271.1

2. CTP synthase  NH3 (CTPS1), EC 6.3.4.2
   ATP + Ammonium + UTP -> ADP + CTP + 2 H+ + Phosphate  (cytosol)
   Genes: WP_075877833.1

3. 5-Methylcytosine aminohydrolase (MCSNAH), EC 3.5.4.1
   H+ + H2O + 5-Methylcytosine <-> Ammonium + Thymine  (cytosol)
   Genes: WP_075877614.1

Genes: WP_075876271.1, WP_075877833.1, WP_075877614.1